Transport in an organism or community that the file does not name
Subsystem of Skeletal Muscle ['T1(81429)'] (ACabbia/tissueModels-distance), a genome-scale metabolic model of an organism or community that the file does not name. It holds 49 reactions and 22 genes.
The model file names no subsystems; reactions are grouped by the subsystem or pathway that their identifiers have in BiGG, VMH, KEGG or MetaCyc, so a group may be only a fragment of its pathway.

1. L-arabinitol transport via passive diffusion (ABTti)
   L-arabinitol [cytoplasm] -> L-arabinitol [extracellular space]

2. L-arginine transport via diffusion (extracellular to cytosol) (ARGtiDF)
   L-argininium(1+) [extracellular space] -> L-argininium(1+) [cytoplasm]
   Genes: HGNC:11057 or HGNC:11060 or HGNC:11061 or HGNC:14679

3. CoA transporter (COAtm)
   coenzyme A(4-) [cytoplasm] <-> coenzyme A(4-) [mitochondrion]
   Genes: HGNC:10986

4. formate mitochondrial transport (FORt2m)
   formate [mitochondrion] <-> formate [cytoplasm]

5. fatty acid transport via diffusion (HDCEAtr)
   palmitoleate [extracellular space] <-> palmitoleate [cytoplasm]
   Genes: HGNC:10996

6. Isoleucine mitochondrial transport (ILEt5m)
   L-isoleucine [cytoplasm] <-> L-isoleucine [mitochondrion]

7. L-lysine transport via diffusion (extracellular to cytosol) (LYStiDF)
   L-lysinium(1+) [extracellular space] -> L-lysinium(1+) [cytoplasm]
   Genes: HGNC:11057 or HGNC:11060 or HGNC:11061 or HGNC:14679

8. ornithine transport via diffusion (extracellular to cytosol) (ORNtiDF)
   ornithine [extracellular space] -> ornithine [cytoplasm]
   Genes: HGNC:11057 or HGNC:11060 or HGNC:11061

9. Free diffusion (r0838)
   ammonium [cytoplasm] <-> ammonium [mitochondrion]

10. Mitochondrial Carrier (MC) TCDB:2.A.29.7.2 (r0913)
   isocitrate(3-) [mitochondrion] + (S)-malate(2-) [cytoplasm] <-> isocitrate(3-) [cytoplasm] + (S)-malate(2-) [mitochondrion]
   Genes: HGNC:10979

11. folate transport by folate receptors (r0963)
   folic acid [extracellular space] -> folic acid [cytoplasm]
   Genes: HGNC:3791 or HGNC:3793 or HGNC:3795

12. Postulated transport reaction (r1291)
   propionyl-CoA(4-) [cytoplasm] <-> propionyl-CoA(4-) [mitochondrion]

13. Utilized transport (r1493)
   glutathionate(1-) [cytoplasm] -> glutathionate(1-) [extracellular space]

14. Major Facilitator(MFS) TCDB:2.A.1.4.5 (r2473)
   D-glucopyranose 6-phosphate(2-) [cytoplasm] + phosphate [endoplasmic reticulum] -> D-glucopyranose 6-phosphate(2-) [endoplasmic reticulum] + phosphate [cytoplasm]
   Genes: HGNC:4061

15. transport of palmitoylcoa into peroxisomes (C16txc)
   ATP(4-) [cytoplasm] + H2O [cytoplasm] + palmitoyl-CoA(4-) [cytoplasm] -> ADP(3-) [cytoplasm] + H+ [cytoplasm] + phosphate [cytoplasm] + palmitoyl-CoA(4-) [peroxisome]
   Genes: HGNC:61

16. transport of acetylcarnitine from peroxisomes to cytosol (C2tcx)
   O-acetyl-L-carnitine [peroxisome] <-> O-acetyl-L-carnitine [cytoplasm]
   Genes: HGNC:1421

17. Mitochondrial Carrier (MC) TCDB:2.A.29.8.3 (r2433)
   O-acetyl-L-carnitine [cytoplasm] + (R)-carnitine [mitochondrion] -> O-acetyl-L-carnitine [mitochondrion] + (R)-carnitine [cytoplasm]
   Genes: HGNC:1421

18. Facilitated diffusion (r1001)
   (R)-carnitine [cytoplasm] + O-palmitoleoylcarnitine [mitochondrion] <-> (R)-carnitine [mitochondrion] + O-palmitoleoylcarnitine [cytoplasm]

19. Mitochondrial Carrier (MC) TCDB:2.A.29.8.3 (r2436)
   (R)-carnitine [mitochondrion] + (R)-oleoylcarnitine [cytoplasm] -> (R)-carnitine [cytoplasm] + (R)-oleoylcarnitine [mitochondrion]
   Genes: HGNC:1421

20. reversible transport of  L-Carnitine in peroxisome (CRNrtx)
   (R)-carnitine [cytoplasm] <-> (R)-carnitine [peroxisome]

21. transport of hexadecanedioc acid by diffusion (HEXDIACTD)
   hexadecanedioic acid [cytoplasm] <-> hexadecanedioic acid [endoplasmic reticulum]

22. uptake of vaccenic acid by cells (OCT11EFATP)
   ATP(4-) [cytoplasm] + coenzyme A(4-) [cytoplasm] + trans-vaccenate [extracellular space] -> AMP(2-) [cytoplasm] + (11E)-octadecenoyl-CoA(4-) [cytoplasm] + diphosphate(3-) [cytoplasm]
   Genes: HGNC:10995 or HGNC:10996 or HGNC:10997 or HGNC:10998 or HGNC:11000

23. transport of succinate by diffusion (SUCCTD)
   succinate(2-) [peroxisome] <-> succinate(2-) [cytoplasm]

24. succinate transport, mitochondrial (SUCCt2m)
   phosphate [mitochondrion] + succinate(2-) [cytoplasm] <-> phosphate [cytoplasm] + succinate(2-) [mitochondrion]
   Genes: HGNC:10980

25. Mitochondrial Carrier (MC) TCDB:2.A.29.2.2 (r0821)
   fumarate(2-) [cytoplasm] + succinate(2-) [mitochondrion] <-> fumarate(2-) [mitochondrion] + succinate(2-) [cytoplasm]

26. transport of palmitoyl coA into the enterocytes (PMTCOAFABP1tc)
   palmitoyl-CoA(4-) [cytoplasm] <-> palmitoyl-CoA(4-) [endoplasmic reticulum]
   Genes: HGNC:3555

27. TAGHSTDe
   triglyceride [cytoplasm] -> triglyceride [extracellular space]

28. transport of DHAP into cytosol (DHAPtc)
   glycerone phosphate(2-) [mitochondrion] -> glycerone phosphate(2-) [cytoplasm]

29. transport of ferrous iron into blood (FE3MTP1)
   iron(3+) [cytoplasm] -> iron(3+) [extracellular space]
   Genes: HGNC:10909

30. glycerol-3-phopshate transport, cytoplasm (GLYC3Ptmc)
   sn-glycerol 3-phosphate(2-) [mitochondrion] <-> sn-glycerol 3-phosphate(2-) [cytoplasm]

31. glycerol 3-phosphate transport (glyc3pte)
   sn-glycerol 3-phosphate(2-) [extracellular space] <-> sn-glycerol 3-phosphate(2-) [cytoplasm]

32. difussion of glycerol accross the brush border membrane (GLYCTDle)
   glycerol [extracellular space] <-> glycerol [cytoplasm]

33. release of heme into the blood (PHEMEe)
   ferroheme b [cytoplasm] -> ferroheme b [extracellular space]

34. diffusion of putriscine into the endothelial cells (PTCRTD)
   1,4-butanediammonium [extracellular space] <-> 1,4-butanediammonium [cytoplasm]

35. SPMTDe
   spermidine(3+) [extracellular space] <-> spermidine(3+) [cytoplasm]

36. Transport of 3-methyl-2-oxopentanoate (3MOPte)
   3-methyl-2-oxovalerate [extracellular space] <-> 3-methyl-2-oxovalerate [cytoplasm]

37. dCMP transport (dcmpt)
   dCMP(2-) [extracellular space] <-> dCMP(2-) [cytoplasm]

38. arachidate transport (ARACHFATPtc)
   arachidate [extracellular space] + ATP(4-) [cytoplasm] + coenzyme A(4-) [cytoplasm] -> AMP(2-) [cytoplasm] + icosanoyl-CoA [cytoplasm] + diphosphate(3-) [cytoplasm]
   Genes: HGNC:10995 or HGNC:10996 or HGNC:10997 or HGNC:10998

39. hexadecanoate transport by FAT (HDCAFAPMtc)
   palmitate [extracellular space] -> palmitate [cytoplasm]
   Genes: HGNC:1663 or HGNC:4433

40. lignocerate transport by FAT (LGNCFATtc)
   lignocerate [extracellular space] -> lignocerate [cytoplasm]
   Genes: HGNC:1663 or HGNC:4433

41. octadecanoate tranport by FAT (OCDCAFAPMtc)
   stearate [extracellular space] -> stearate [cytoplasm]
   Genes: HGNC:1663 or HGNC:4433

42. stearate transport (OCDCAFATPtc)
   ATP(4-) [cytoplasm] + coenzyme A(4-) [cytoplasm] + stearate [extracellular space] -> AMP(2-) [cytoplasm] + diphosphate(3-) [cytoplasm] + stearoyl-CoA(4-) [cytoplasm]
   Genes: HGNC:10995 or HGNC:10996 or HGNC:10997 or HGNC:10998 or HGNC:11000

43. octadecenoate transport (OCDCEAFATPtc)
   ATP(4-) [cytoplasm] + coenzyme A(4-) [cytoplasm] + oleate [extracellular space] -> AMP(2-) [cytoplasm] + oleoyl-CoA(4-) [cytoplasm] + diphosphate(3-) [cytoplasm]
   Genes: HGNC:10995 or HGNC:10998

44. myristate transport (TTDCAFATPtc)
   ATP(4-) [cytoplasm] + coenzyme A(4-) [cytoplasm] + myristate [extracellular space] -> AMP(2-) [cytoplasm] + diphosphate(3-) [cytoplasm] + myristoyl-CoA(4-) [cytoplasm]
   Genes: HGNC:10996 or HGNC:10997 or HGNC:10998

45. H2O2itr
   hydrogen peroxide [endoplasmic reticulum] <-> hydrogen peroxide [cytoplasm]

46. hexanoate transport via diffusion (HXt)
   hexanoate [extracellular space] <-> hexanoate [cytoplasm]

47. C160 transport into the mitochondria (C60CRNt)
   O-hexanoylcarnitine [cytoplasm] -> O-hexanoylcarnitine [mitochondrion]
   Genes: HGNC:1421

48. C160 transport into the mitochondria (C100CRNt)
   O-decanoylcarnitine [cytoplasm] -> O-decanoylcarnitine [mitochondrion]
   Genes: HGNC:1421

49. transport into the mitochondria (carnitine) (C120CRNt)
   O-lauroyl-L-carnitine [cytoplasm] -> O-lauroyl-L-carnitine [mitochondrion]
   Genes: HGNC:1421